Path2Models BMID000000142575: Phosphonate and phosphinate metabolism
Organism: Streptomyces hygroscopicus subsp. jinggangensis TL01
1 reaction and 1 gene.
The model assigns no subsystems; reactions are grouped by the KEGG pathway of their KEGG reaction, so a group may be only a fragment of its pathway. Arrows are two-way because the pipeline did not curate directions.

1. acetyl-CoA:demethylphosphinothricin N-acetyltransferase (MNXR18463_i), EC 2.3.1.-
   H(+) + CoA + N-acetyl demethylphosphinothricin <=> acetyl-CoA(4-) + demethyl-phosphinothricin  (intracellular)
   Genes: SHJGH_4437